Methane metabolism in Clostridium ljungdahlii DSM 13528
Subsystem of Clostridium ljungdahlii DSM 13528_GCF_000143685.1.seed (wupeng1998/PEAR), a genome-scale metabolic model of Clostridium ljungdahlii DSM 13528. It holds 4 reactions and 4 genes.
The model file names no subsystems; reactions are grouped by the subsystem or pathway that their identifiers have in BiGG, VMH, KEGG or MetaCyc, so a group may be only a fragment of its pathway.

reaction | equation | compartment | EC | gene rule | PMID
S-(hydroxymethyl)glutathione synthase | GSH + Formaldehyde <=> S-(Hydroxymethyl)glutathione | cytosol | 4.4.1.22 | - | -
ATP:D-fructose-6-phosphate 1-phosphotransferase | ATP + D-fructose-6-phosphate => ADP + H+ + D-fructose-1,6-bisphosphate | cytosol | 2.7.1.11 | WP_338032498.1 or WP_013237007.1 | -
D-Fructose-1,6-bisphosphate 1-phosphohydrolase | H2O + D-fructose-1,6-bisphosphate => Phosphate + D-fructose-6-phosphate | cytosol | 3.1.3.11 | WP_013239543.1 | -
D-fructose-1,6-bisphosphate D-glyceraldehyde-3-phosphate-lyase (glycerone-phosphate-forming) | D-fructose-1,6-bisphosphate <=> Glycerone-phosphate + Glyceraldehyde3-phosphate | cytosol | 4.1.2.13 | WP_013236965.1 | -

Genes: WP_338032498.1, WP_013237007.1, WP_013239543.1, WP_013236965.1